AGORA 1.03 Laribacter hongkongensis HLHK9: Glutathione metabolism
Organism: Laribacter hongkongensis HLHK9
4 reactions and 8 genes.

1. Alanyl Aminopeptidase (Cys-Gly), EC 3.4.11.1, 3.4.11.2, 3.4.11.23
   L-cysteinylglycine + Water => L-cysteine + Glycine  (cytosol)
   Genes: 557598.5.peg.1640 or 557598.5.peg.819 or 557598.5.peg.2257 or 557598.5.peg.819 or (557598.5.peg.1705 or 557598.5.peg.96) or 557598.5.peg.1331

2. Glutathione Synthetase, EC 6.3.2.3
   ATP + gamma-L-Glutamyl-L-cysteine + Glycine => ADP + Reduced glutathione + proton + hydrogenphosphate  (cytosol)
   Genes: 557598.5.peg.2894

3. Glutathione Peroxidase
   2 Reduced glutathione + Hydrogen peroxide => Oxidized glutathione + 2 Water  (cytosol)
   Genes: 557598.5.peg.412

4. Gamma-glutamyltransferase
   L-cysteinylglycine + L-glutamate(1-) => Reduced glutathione + Water  (cytosol)